One subsystem of 2702.434 (emmamglass/bacterialvaginosis_interactions), a genome-scale metabolic model of Gardnerella vaginalis: 3 reactions and 6 genes.
The model file names no subsystems; reactions are grouped by the subsystem or pathway that their identifiers have in BiGG, VMH, KEGG or MetaCyc, so a group may be only a fragment of its pathway.
The model names genes by KEGG entries, such as bad:BAD_1085. These are probably homologs, not this organism's own genes.

- meso-2,6-Diaminopimelate + ATP + UDP-N-acetylmuramoyl-L-alanyl-D-glutamate → UDP-N-acetylmuramoyl-L-alanyl-D-gamma-glutamyl-meso-2-6-diaminopimelate + ADP + Phosphate + H+ in the cytosol. Udp-N-Acetylmuramoyl-L-Alanyl-D-Glutamate:(L)-Meso-2,6-Diaminoheptanedioate Gamma-Ligase (Adp-Forming) (EC 6.3.2.13), encoded by bad:BAD_1085 or smur:BWP33_05770 or sanw:G7063_06460.
- Ala-Ala + UDP-N-acetylmuramoyl-L-alanyl-D-gamma-glutamyl-meso-2-6-diaminopimelate + ATP ⇌ ADP + Phosphate + H+ + UDP-N-acetylmuramoyl-L-alanyl-D-glutamyl-6-carboxy-L-lysyl-D-alanyl- D-alanine in the cytosol. UDP-N-acetylmuramoyl-L-alanyl-D-glutamyl-meso-2,6-diaminopimeloyl-D-alanyl-D-alanine synthetase (EC 6.3.2.10, 6.3.2.15), encoded by gvh:HMPREF9231_1087 or slac:SKTS_14590.
- N-Succinyl-L-2,6-diaminopimelate + H2O ⇌ Succinate + LL-2,6-Diaminopimelate in the cytosol. N-Succinyl-LL-2,6-diaminoheptanedioate amidohydrolase (EC 3.5.1.18), encoded by sgo:SGO_0459.

Subsystem: Lysine biosynthesis